Glycerophospholipid metabolism in an organism or community that the file does not name
Subsystem of iNpar (maureencarey/paradigm), a genome-scale metabolic model of an organism or community that the file does not name. It holds 53 reactions and 5 genes.
The model file names no subsystems; reactions are grouped by the subsystem or pathway that their identifiers have in BiGG, VMH, KEGG or MetaCyc, so a group may be only a fragment of its pathway.

reaction | equation | compartment | EC | gene rule | PMID
2-acyl-glycerophospho-glycerol acyltransferase (n-C12:0) | 2-Acyl-sn-glycero-3-phosphoglycerol (n-C12:0) + ATP + Dodecanoate (n-C12:0) → AMP + Phosphatidylglycerol (didodecanoyl, n-C12:0) + Diphosphate | cytoplasm | - | - | -
2-acyl-glycerophospho-glycerol acyltransferase (n-C14:1) | 2-Acyl-sn-glycero-3-phosphoglycerol (n-C14:1) + ATP + Tetradecenoate (n-C14:1) → AMP + Phosphatidylglycerol (ditetradec-7-enoyl, n-C14:1) + Diphosphate | cytoplasm | - | - | -
1-octadecanoyl-sn-glycerol 3-phosphate O-acyltransferase (n-C18:0) | 1-octadecanoyl-sn-glycerol 3-phosphate + Octadecanoyl-ACP (n-C18:0ACP) → Acyl carrier protein + 1,2-dioctadecanoyl-sn-glycerol 3-phosphate | cytoplasm | 2.3.1.51 | - | -
CDP-diacylglycerol synthetase (n-C18:0) | CTP + H+ + 1,2-dioctadecanoyl-sn-glycerol 3-phosphate → CDP-1,2-dioctadecanoylglycerol + Diphosphate | cytoplasm | 2.7.7.41 | - | -
Phosphatidylserine decarboxylase (n-C12:0) | H+ + Phosphatidylserine (didodecanoyl, n-C12:0) → CO2 + Phosphatidylethanolamine (didodecanoyl, n-C12:0) | cytoplasm | 4.1.1.65 | - | -
Phosphatidylserine decarboxylase (n-C16:0) | H+ + Phosphatidylserine (dihexadecanoyl, n-C16:0) → CO2 + Phosphatidylethanolamine (dihexadecanoyl, n-C16:0) | cytoplasm | 4.1.1.65 | - | -
CDP-diacylglycerol synthetase (18:1(9Z)/16:0) | CTP + 3 H+ + 1-(9Z)-octadecenoyl,2-hexadecanoyl-sn-glycerol 3-phosphate → CDP-1-(11Z)-octadecenoyl,2-hexadecanoyl-sn-glycerol + Diphosphate | cytoplasm | - | - | -
Lysophospholipase (18:0) | 1-Acyl-sn-glycero-3-phosphoethanolamine (n-C18:0) + H2O → Sn-Glycero-3-phosphoethanolamine + H+ + Octadecanoate (n-C18:0) | cytoplasm | - | - | -
Glycerophosphodiester phosphodiesterase (Glycerophosphoethanolamine) | Sn-Glycero-3-phosphoethanolamine + H2O → Ethanolamine + Glycerol 3-phosphate + H+ | cytoplasm | 3.1.4.2, 3.1.4.46 | NEQG_00240 | -
Glycerol 3 phosphate dehydrogenase  menaquinone 7 | Glycerol 3-phosphate + Menaquinone 7 → Dihydroxyacetone phosphate + Menaquinol 7 | cytoplasm | - | - | -
Glycerol 3 phosphate dehydrogenase  NAD | Dihydroxyacetone phosphate + H+ + Nicotinamide adenine dinucleotide - reduced → Glycerol 3-phosphate + Nicotinamide adenine dinucleotide | cytoplasm | 1.1.1.94, 1.1.1.8 | - | -
Glycerol-3-phosphate oxidase | Dihydroxyacetone phosphate + Hydrogen peroxide → Glycerol 3-phosphate + O2 | cytoplasm | 1.1.3.21 | - | -
2-acyl-glycerophospho-glycerol acyltransferase (n-C18:0) | 2-Acyl-sn-glycero-3-phosphoglycerol (n-C18:0) + ATP + Octadecanoate (n-C18:0) → AMP + Phosphatidylglycerol (dioctadecanoyl, n-C18:0) + Diphosphate | cytoplasm | - | - | -
2-acyl-glycerophospho-ethanolamine acyltransferase (n-C18:0) | 2-Acyl-sn-glycero-3-phosphoethanolamine (n-C18:0) + ATP + Octadecanoate (n-C18:0) → AMP + Phosphatidylethanolamine (dioctadecanoyl, n-C18:0) + Diphosphate | cytoplasm | 2.3.1.40 | - | -
Lysophospholipase (18:1(9Z)) | 1-Acyl-sn-glycero-3-phosphoethanolamine (18:1(9Z)) + H2O → Sn-Glycero-3-phosphoethanolamine + H+ + Octadecenoate (18:1(9Z)) | cytoplasm | - | - | -
2-acyl-glycerophospho-ethanolamine acyltransferase (n-C14:0) | 2-Acyl-sn-glycero-3-phosphoethanolamine (n-C14:0) + ATP + Tetradecanoate (n-C14:0) → AMP + Phosphatidylethanolamine (ditetradecanoyl, n-C14:0) + Diphosphate | cytoplasm | - | - | -
2-acyl-glycerophospho-ethanolamine acyltransferase (n-C16:0) | 2-Acyl-sn-glycero-3-phosphoethanolamine (n-C16:0) + ATP + Hexadecanoate (n-C16:0) → AMP + Phosphatidylethanolamine (dihexadecanoyl, n-C16:0) + Diphosphate | cytoplasm | 2.3.1.40 | - | -
2-acyl-glycerophospho-glycerol acyltransferase (n-C16:1) | 2-Acyl-sn-glycero-3-phosphoglycerol (n-C16:1) + ATP + Hexadecenoate (n-C16:1) → AMP + Phosphatidylglycerol (dihexadec-9-enoyl, n-C16:1) + Diphosphate | cytoplasm | - | - | -
CDP-diacylglycerol synthetase (n-C14:1) | CTP + H+ + 1,2-ditetradec-7-enoyl-sn-glycerol 3-phosphate → CDP-1,2-ditetradec-7-enoylglycerol + Diphosphate | cytoplasm | 2.7.7.41 | - | -
Phosphatidylserine decarboxylase (n-C14:0) | H+ + Phosphatidylserine (ditetradecanoyl, n-C14:0) → CO2 + Phosphatidylethanolamine (ditetradecanoyl, n-C14:0) | cytoplasm | - | - | -
Phosphatidylserine decarboxylase (n-C14:1) | H+ + Phosphatidylserine (ditetradec-7-enoyl, n-C14:1) → CO2 + Phosphatidylethanolamine (ditetradec-7-enoyl, n-C14:1) | cytoplasm | - | - | -
Phosphatidylserine decarboxylase (n-C16:1) | H+ + Phosphatidylserine (dihexadec-9-enoyl, n-C16:1) → CO2 + Phosphatidylethanolamine (dihexadec-9enoyl, n-C16:1) | cytoplasm | 4.1.1.65 | - | -
Phosphoethanolamine cytidyltransferase | CTP + Ethanolamine phosphate + H+ → CDPethanolamine + Diphosphate | cytoplasm | 2.7.7.14 | - | -
CDP-ethanolamine: diacylglycerol ethanolamine phosphotransferase (18:0/18:1(9Z)) | 1,2-Diacyl-sn-glycerol (1-octadecanoyl,2-(9Z)-octadecenoyl, 18:0/18:1(9Z)) + CDPethanolamine → CMP + H+ + Phosphatidylethanolamine (18:0/18:1(9Z)) | cytoplasm | - | - | -
CDP-ethanolamine: diacylglycerol ethanolamine phosphotransferase (18:1(11Z)/18:1(9Z)) | 1,2-Diacyl-sn-glycerol (1-(11Z)-octadecenoyl,2-(9Z)-octadecenoyl, 18:1(11Z)/18:1(9Z)) + CDPethanolamine → CMP + H+ + Phosphatidylethanolamine (18:1(11Z)/18:1(9Z)) | cytoplasm | - | - | -
CDP-ethanolamine: diacylglycerol ethanolamine phosphotransferase (18:1(9Z)/18:1(9Z)) | 1,2-Diacyl-sn-glycerol (1,2-di-(9Z)-octadecenoyl, 18:1(9Z)/18:1(9Z)) + CDPethanolamine → CMP + H+ + Phosphatidylethanolamine (18:1(9Z)/18:1(9Z)) | cytoplasm | - | - | -
2-acyl-glycerophospho-ethanolamine acyltransferase (n-C14:1) | 2-Acyl-sn-glycero-3-phosphoethanolamine (n-C14:1) + ATP + Tetradecenoate (n-C14:1) → AMP + Phosphatidylethanolamine (ditetradec-7-enoyl, n-C14:1) + Diphosphate | cytoplasm | - | - | -
2-acyl-glycerophospho-glycerol acyltransferase (n-C16:0) | 2-Acyl-sn-glycero-3-phosphoglycerol (n-C16:0) + ATP + Hexadecanoate (n-C16:0) → AMP + Phosphatidylglycerol (dihexadecanoyl, n-C16:0) + Diphosphate | cytoplasm | - | - | -
1-hexadec-7-enoyl-sn-glycerol 3-phosphate O-acyltransferase (n-C16:1) | 1-hexadec-9-enoyl-sn-glycerol 3-phosphate + Cis-hexadec-9-enoyl-[acyl-carrier protein] (n-C16:1) → Acyl carrier protein + 1,2-dihexadec-9-enoyl-sn-glycerol 3-phosphate | cytoplasm | 2.3.1.51 | - | -
CDP-diacylglycerol synthetase (n-C16:1) | CTP + H+ + 1,2-dihexadec-9-enoyl-sn-glycerol 3-phosphate → CDP-1,2-dihexadec-9-enoylglycerol + Diphosphate | cytoplasm | 2.7.7.41 | - | -
Phosphatidylserine decarboxylase (n-C18:1) | H+ + Phosphatidylserine (dioctadec-11-enoyl, n-C18:1) → CO2 + Phosphatidylethanolamine (dioctadec-11-enoyl, n-C18:1) | cytoplasm | 4.1.1.65 | - | -
CDP-diacylglycerol synthetase (18:1(11Z)/16:0) | CTP + 3 H+ + 1-(11Z)-octadecenoyl,2-hexadecanoyl-sn-glycerol 3-phosphate → CDP-1-(9Z)-octadecenoyl,2-hexadecanoyl-sn-glycerol + Diphosphate | cytoplasm | - | - | -
Lysophospholipase (18:1(11Z)) | 1-Acyl-sn-glycero-3-phosphoethanolamine (18:1(11Z)) + H2O → Sn-Glycero-3-phosphoethanolamine + H+ + Octadecenoate (n-C18:1) | cytoplasm | - | - | -
2-acyl-glycerophospho-ethanolamine acyltransferase (n-C18:1) | 2-Acyl-sn-glycero-3-phosphoethanolamine (n-C18:1) + ATP + Octadecenoate (n-C18:1) → AMP + Phosphatidylethanolamine (dioctadec-11-enoyl, n-C18:1) + Diphosphate | cytoplasm | - | - | -
2-acyl-glycerophospho-glycerol acyltransferase (n-C18:1) | 2-Acyl-sn-glycero-3-phosphoglycerol (n-C18:1) + ATP + Octadecenoate (n-C18:1) → AMP + Phosphatidylglycerol (dioctadec-11-enoyl, n-C18:1) + Diphosphate | cytoplasm | - | - | -
Lysophospholipase (18:2(9Z,12Z)) | 1-Acyl-sn-glycero-3-phosphoethanolamine (18:2(9Z,12Z)) + H2O → Sn-Glycero-3-phosphoethanolamine + H+ + Linoleic acid (all cis C18:2) n-6 | cytoplasm | - | - | -
2-acyl-glycerophospho-ethanolamine acyltransferase (n-C12:0) | 2-Acyl-sn-glycero-3-phosphoethanolamine (n-C12:0) + ATP + Dodecanoate (n-C12:0) → AMP + Phosphatidylethanolamine (didodecanoyl, n-C12:0) + Diphosphate | cytoplasm | - | - | -
2-acyl-glycerophospho-ethanolamine acyltransferase (n-C16:1) | 2-Acyl-sn-glycero-3-phosphoethanolamine (n-C16:1) + ATP + Hexadecenoate (n-C16:1) → AMP + Phosphatidylethanolamine (dihexadec-9enoyl, n-C16:1) + Diphosphate | cytoplasm | - | - | -
2-acyl-glycerophospho-glycerol acyltransferase (n-C14:0) | 2-Acyl-sn-glycero-3-phosphoglycerol (n-C14:0) + ATP + Tetradecanoate (n-C14:0) → AMP + Phosphatidylglycerol (ditetradecanoyl, n-C14:0) + Diphosphate | cytoplasm | - | - | -
1-tetradecanoyl-sn-glycerol 3-phosphate O-acyltransferase (n-C12:0) | 1-dodecanoyl-sn-glycerol 3-phosphate + Dodecanoyl-ACP (n-C12:0ACP) → Acyl carrier protein + 1,2-didodecanoyl-sn-glycerol 3-phosphate | cytoplasm | 2.3.1.51 | - | -
CDP-diacylglycerol synthetase (n-C12:0) | CTP + H+ + 1,2-didodecanoyl-sn-glycerol 3-phosphate → CDP-1,2-didodecanoylglycerol + Diphosphate | cytoplasm | 2.7.7.41 | - | -
1-tetradecanoyl-sn-glycerol 3-phosphate O-acyltransferase (n-C14:0) | 1-tetradecanoyl-sn-glycerol 3-phosphate + Myristoyl-ACP (n-C14:0ACP) → Acyl carrier protein + 1,2-ditetradecanoyl-sn-glycerol 3-phosphate | cytoplasm | 2.3.1.51 | - | -
CDP-diacylglycerol synthetase (n-C14:0) | CTP + H+ + 1,2-ditetradecanoyl-sn-glycerol 3-phosphate → CDP-1,2-ditetradecanoylglycerol + Diphosphate | cytoplasm | 2.7.7.41 | - | -
1-hexadecanoyl-sn-glycerol 3-phosphate O-acyltransferase (n-C16:0) | 1-hexadecanoyl-sn-glycerol 3-phosphate + Palmitoyl-ACP (n-C16:0ACP) → Acyl carrier protein + 1,2-dihexadecanoyl-sn-glycerol 3-phosphate | cytoplasm | 2.3.1.51 | - | -
CDP-diacylglycerol synthetase (n-C16:0) | CTP + H+ + 1,2-dihexadecanoyl-sn-glycerol 3-phosphate → CDP-1,2-dihexadecanoylglycerol + Diphosphate | cytoplasm | 2.7.7.41 | - | -
1-octadec-7-enoyl-sn-glycerol 3-phosphate O-acyltransferase (n-C18:1) | 1-octadec-11-enoyl-sn-glycerol 3-phosphate + Cis-octadec-11-enoyl-[acyl-carrier protein] (n-C18:1) → Acyl carrier protein + 1,2-dioctadec-11-enoyl-sn-glycerol 3-phosphate | cytoplasm | 2.3.1.51 | - | -
CDP-diacylglycerol synthetase (n-C18:1) | CTP + H+ + 1,2-dioctadec-11-enoyl-sn-glycerol 3-phosphate → CDP-1,2-dioctadec-11-enoylglycerol + Diphosphate | cytoplasm | 2.7.7.41 | - | -
Phosphatidylserine decarboxylase (n-C18:0) | H+ + Phosphatidylserine (dioctadecanoyl, n-C18:0) → CO2 + Phosphatidylethanolamine (dioctadecanoyl, n-C18:0) | cytoplasm | 4.1.1.65 | - | -
Phosphatidylinositol synthase (Homo sapiens) | CDP-diacylglycerol(2-) + Myo-Inositol → CMP + H+ + 1-phosphatidyl-1D-myo-inositol(1-) | cytoplasm | 2.7.8.11 | NEQG_00565 | -
Phosphatidylinositol 4-kinase | ATP + 1-phosphatidyl-1D-myo-inositol(1-) → ADP + H+ + 1-phosphatidyl-1D-myo-inositol 4-phosphate(3-) | cytoplasm | 2.7.1.67 | NEQG_00024 or NEQG_00810 | -
Choline kinase | ATP + Choline → ADP + Choline phosphate + H+ | cytoplasm | 2.7.1.32 | NEQG_00879 | -
Choline phosphate cytididyltransferase | Choline phosphate + CTP + H+ → CDPcholine + Diphosphate | cytoplasm | 2.7.7.15 | - | -
Glycerophosphodiester phosphodiesterase (Glycerophosphoserine) | Glycerophosphoserine + H2O → Glycerol 3-phosphate + H+ + L-Serine | cytoplasm | 3.1.4.46 | - | -

Genes: NEQG_00024, NEQG_00810, NEQG_00240, NEQG_00565, NEQG_00879